One subsystem of S24_minglc_871_04-11-2021 (andreas-wagner-uzh/community-assembly-2022), a genome-scale metabolic model of an organism or community that the file does not name: 3 reactions.
The model file names no subsystems; reactions are grouped by the subsystem or pathway that their identifiers have in BiGG, VMH, KEGG or MetaCyc, so a group may be only a fragment of its pathway.

- Succinyl-CoA + L-Malate <=> Succinate + Malyl-CoA in the cytosol. rxn00286, no gene assigned.
- NAD + Succinate <=> NADH + H+ + fum in the cytosol. succinate:NAD+ oxidoreductase, no gene assigned.
- (3S)-Citryl-CoA <=> Acetyl-CoA + Oxaloacetate in the cytosol. (3S)-Citryl-CoA oxaloacetate-lyase, no gene assigned.

Subsystem: Carbon fixation pathways in prokaryotes